KBase model GCF_000196835.1: genome-scale metabolic model of Amycolatopsis mediterranei U32

The model has 1355 reactions, 1186 metabolites and 1569 genes. Metabolites by compartment: cytosol 1078, extracellular space 108.
The model file names no subsystems; reactions are grouped by the subsystem or pathway that their identifiers have in BiGG, VMH, KEGG or MetaCyc, so a group may be only a fragment of its pathway.

Subsystems (reactions, genes):
- Reactions with no subsystem: 238, 445
- Exchange and demand reactions: 111, 0
- Transport: 65, 114
- Purine metabolism: 59, 77
- Pyrimidine metabolism: 49, 45
- Glycerophospholipid metabolism: 42, 16
- Transport, Inner Membrane: 41, 96
- Porphyrin and chlorophyll metabolism: 36, 32
- Fatty acid biosynthesis: 36, 160
- Arginine and proline metabolism: 28, 57
- Glycine, serine and threonine metabolism: 26, 57
- Valine, leucine and isoleucine degradation: 25, 78
- Glycolysis / Gluconeogenesis: 22, 58
- Pentose phosphate pathway: 20, 36
- Glyoxylate and dicarboxylate metabolism: 20, 48
- Alanine, aspartate and glutamate metabolism: 19, 45
- Phenylalanine, tyrosine and tryptophan biosynthesis: 19, 23
- Fatty acid elongation: 18, 56
- Oxidative Phosphorylation: 16, 42
- Ubiquinone and other terpenoid-quinone biosynthesis: 16, 20
- Histidine metabolism: 16, 37
- Cysteine and methionine metabolism: 16, 21
- Lipopolysaccharide biosynthesis: 16, 3
- Starch and sucrose metabolism: 15, 31
- Nicotinate and nicotinamide metabolism: 14, 17
- Folate biosynthesis: 13, 12
- Terpenoid backbone biosynthesis: 13, 11
- Amino sugar and nucleotide sugar metabolism: 13, 31
- Phenylalanine metabolism: 13, 23
- Pyruvate metabolism: 12, 15
- Inorganic Ion Transport and Metabolism: 11, 32
- Pantothenate and CoA biosynthesis: 11, 16
- Pentose and glucuronate interconversions: 10, 11
- Galactose metabolism: 10, 21
- Lipopolysaccharide Biosynthesis / Recycling: 10, 0
- Fructose and mannose metabolism: 9, 11
- Riboflavin metabolism: 9, 11
- Valine, leucine and isoleucine biosynthesis: 9, 10
- Citrate cycle (TCA cycle): 8, 14
- Lysine biosynthesis: 8, 10
- Peptidoglycan biosynthesis: 7, 7
- Streptomycin biosynthesis: 7, 17
- Lysine degradation: 7, 40
- One carbon pool by folate: 7, 15
- Inositol phosphate metabolism: 7, 11
- Fatty Acid Degradation: 7, 65
- beta-Alanine metabolism: 6, 58
- Alternate Carbon Metabolism: 6, 20
- Vitamin B6 metabolism: 6, 13
- Propanoate metabolism: 6, 9
- Thiamine metabolism: 6, 7
- Cofactor and Prosthetic Group Biosynthesis: 5, 11
- Benzoate degradation: 5, 10
- Tyrosine metabolism: 5, 7
- Tryptophan metabolism: 5, 6
- Ascorbate and aldarate metabolism: 5, 3
- Nitrogen metabolism: 5, 13
- Glutathione metabolism: 4, 13
- Carotenoid biosynthesis: 3, 2
- Methane metabolism: 3, 3
- Transport, Vacuolar: 3, 2
- Carbon fixation in photosynthetic organisms: 3, 9
- Sulfur metabolism: 3, 2
- Butanoate metabolism: 3, 71
- D-Glutamine and D-glutamate metabolism: 3, 3
- Naphthalene degradation: 3, 5
- Biotin metabolism: 3, 3
- Glycerolipid metabolism: 3, 32
- Cysteine Metabolism: 2, 6
- Transport, extracellular: 2, 3
- Transport, Outer Membrane Porin: 2, 6
- superpathway of chorismate metabolism: 2, 2
- Citric Acid Cycle: 2, 8
- Lipid A-core biosynthesis (E. coli K-12): 2, 1
- Carbohydrates and related molecules: 2, 2
- adenosylcobalamin biosynthesis II (aerobic): 2, 2
- D-Alanine metabolism: 2, 1
- aerobic respiration I (cytochrome c): 2, 11
- Synthesis and degradation of ketone bodies: 2, 3
- long-chain fatty acid activation: 2, 67
- Valine, leucine, and isoleucine metabolism: 2, 16
- Biosynthesis of siderophore group nonribosomal peptides: 1, 2
- (aminomethyl)phosphonate degradation: 1, 1
- Methionine Metabolism: 1, 1
- Taurine and hypotaurine metabolism: 1, 2
- Amino acids and related molecules: 1, 1
- Polycyclic aromatic hydrocarbon degradation: 1, 5
- Purine and Pyrimidine Biosynthesis: 1, 1
- Cyanoamino acid metabolism: 1, 3
- Vitamin B12 metabolism: 1, 1
- glycerol degradation I: 1, 2
- Butirosin and neomycin biosynthesis: 1, 1
- catechol degradation to beta-ketoadipate: 1, 4
- Teichoic acid biosynthesis: 1, 4
- Peptidoglycan Metabolism: 1, 2
- Lipoic acid metabolism: 1, 1
- superoxide radicals degradation: 1, 1
- Dioxin degradation: 1, 5
- Oxidoreduction of electron transfer metabolites: 1, 15
- Alanine and Aspartate Metabolism: 1, 1
- Lipids: 1, 7
- glycerol degradation V: 1, 3
- heterolactic fermentation: 1, 2
- ATP biosynthesis: 1, 5
- superpathway of methylglyoxal degradation: 1, 1
- acetoin degradation: 1, 5
- ophiobolin F biosynthesis: 1, 4
- enterobacterial common antigen biosynthesis: 1, 1
- Quinone Biosynthesis: 1, 4
- Selenocompound metabolism: 1, 1
- pyruvate fermentation to hexanol (engineered): 1, 7
- pyruvate to cytochrome bo oxidase electron transfer: 1, 2
- Methionine and cysteine metabolism: 1, 1
- L-valine degradation I: 1, 1
- Central Metabolism: 1, 2
- Carbon fixation pathways in prokaryotes: 1, 8
- Channel-type facilitator: 1, 2
- trehalose biosynthesis I: 1, 1
- Inositol Metabolism: 1, 1
- Nucleotide Metabolism: 1, 2
- arsenic detoxification (mammals): 1, 1
- Aminobenzoate degradation: 1, 1
- superpathway of histidine, purine, and pyrimidine biosynthesis: 1, 1
- Respiration: 1, 2
- sedoheptulose bisphosphate bypass: 1, 1
- Alternate Carbon: 1, 1
- pentose phosphate pathway (oxidative branch) I: 1, 1
- Fatty acid activation: 1, 67
- L-lysine biosynthesis I: 1, 0
- Threonine and Lysine Metabolism: 1, 0
- D-arabinose degradation II: 1, 0
- Fatty acid synthesis: 1, 0

Biomass reaction GramNegativeBiomass auto biomass: 35.5403 H2O + 40.1102 ATP + 0.00309647 NAD + 0.00309647 NADP + 0.00309647 CoA + 0.00309647 FAD + 0.00309647 Pyridoxal phosphate + 0.00309647 S-Adenosyl-L-methionine + 0.219088 L-Glutamate + 0.00309647 Heme + 0.00309647 Mn2+ + 0.50987 Glycine + 0.00309647 Zn2+ + 0.427934 L-Alanine + 0.135407 GTP + 0.285438 L-Lysine + 0.200831 L-Aspartate + 0.00309647 GSH + 0.00309647 Sulfate + 0.246697 L-Arginine + 0.0841036 CTP + 0.219088 L-Glutamine + 0.179456 L-Serine + 0.00309647 TPP + 0.00309647 Cu2+ + 0.127801 L-Methionine + 0.0908319 UTP + 0.00309647 Ca2+ + 0.0472019 L-Tryptophan + 0.154519 L-Phenylalanine + 0.120677 L-Tyrosine + 0.0761465 L-Cysteine + 0.00309647 Tetrahydrofolate + 0.00309647 Cl- + 0.375389 L-Leucine + 0.00919384 dATP + 0.00309647 Putrescine + 0.0792636 L-Histidine + 0.184355 L-Proline + 0.200831 L-Asparagine + 0.00309647 Co2+ + 0.352233 L-Valine + 0.211073 L-Threonine + 0.00309647 Calomide + 0.00309647 10-Formyltetrahydrofolate + 0.00309647 K+ + 0.00309647 Riboflavin + 0.0228404 dGTP + 0.00309647 Mg + 0.00309647 Spermidine + 0.241799 L-Isoleucine + 0.00309647 5-Methyltetrahydrofolate + 0.0228404 dCTP + 0.00919384 TTP + 0.00309647 Siroheme + 0.0250106 Bactoprenyl diphosphate + 0.00309647 Fe2+ + 0.00309647 fe3 + 0.00309647 ACP + 0.00309647 2-Demethylmenaquinone 8 + 0.0250106 core oligosaccharide lipid A + 0.00309647 Menaquinone 8 + 0.010648 phosphatidylethanolamine dioctadecanoyl + 0.010648 Phosphatidylglycerol dioctadecanoyl + 0.00309647 Ubiquinone-8 + 0.0250106 Peptidoglycan polymer (n subunits) + 0.010648 Diisoheptadecanoylphosphatidylethanolamine + 0.010648 Dianteisoheptadecanoylphosphatidylethanolamine + 0.010648 Diisoheptadecanoylphosphatidylglycerol + 0.010648 Dianteisoheptadecanoylphosphatidylglycerol + 0.010648 Stearoylcardiolipin (B. subtilis) + 0.010648 Isoheptadecanoylcardiolipin (B. subtilis) + 0.010648 Anteisoheptadecanoylcardiolipin (B. subtilis) + Protein biosynthesis + DNA replication + RNA transcription => 40 ADP + 39.9969 Phosphate + 0.484587 PPi + 40 H+ + 0.00309647 Dimethylbenzimidazole + 0.00309647 Cobinamide + Biomass + 0.00309647 apo-ACP + 0.0250106 Peptidoglycan polymer (n-1 subunits)